Lactobacillus reuteri strain KLR2007 (Tjmoutinho/Lactobacillus): Fructose and mannose metabolism
Organism: Limosilactobacillus reuteri
7 reactions and 7 genes.
The model file names no subsystems; reactions are grouped by the subsystem or pathway that their identifiers have in BiGG, VMH, KEGG or MetaCyc, so a group may be only a fragment of its pathway.

1. D-Glucitol:NAD+ 2-oxidoreductase, EC 1.1.1.124, 1.1.1.138, 1.1.1.14
   NAD + Sorbitol ⇌ NADH + H+ + D-Fructose  (cytosol)
   Genes: 1598_._298_._peg_._1219

2. ATP:D-fructose 1-phosphotransferase, EC 2.7.1.3
   ATP + D-Fructose ⇌ ADP + H+ + D-fructose-1-phosphate  (cytosol)
   Genes: 1598_._298_._peg_._123

3. ATP:D-fructose-1-phosphate 6-phosphotransferase, EC 2.7.1.56
   ATP + D-fructose-1-phosphate ⇌ ADP + H+ + D-fructose-1,6-bisphosphate  (cytosol)
   Genes: 1598_._298_._peg_._671

4. D-Fructose 1-phosphate D-glyceraldehyde-3-phosphate-lyase, EC 4.1.2.13
   D-fructose-1-phosphate ⇌ Glycerone-phosphate + D-Glyceraldehyde  (cytosol)
   Genes: 1598_._298_._peg_._35

5. L-Rhamnulose-1-phosphate lactaldehyde-lyase, EC 4.1.2.19
   L-Rhamnulose 1-phosphate ⇌ Glycerone-phosphate + L-Lactaldehyde  (cytosol)
   Genes: 1598_._298_._peg_._159

6. ATP:D-glyceraldehyde 3-phosphotransferase, EC 2.7.1.28
   ATP + D-Glyceraldehyde ⇌ ADP + H+ + Glyceraldehyde3-phosphate  (cytosol)
   Genes: 1598_._298_._peg_._1846

7. D-Mannose 6-phosphate 1,6-phosphomutase, EC 5.4.2.8
   D-mannose-6-phosphate ⇌ D-Mannose1-phosphate  (cytosol)
   Genes: 1598_._298_._peg_._1834

Genes: 1598_._298_._peg_._1846, 1598_._298_._peg_._671, 1598_._298_._peg_._123, 1598_._298_._peg_._35, 1598_._298_._peg_._1219, 1598_._298_._peg_._159, 1598_._298_._peg_._1834